output_orthofinder_from_IAI1 (PaulineGHG/aucomana): adenine and adenosine salvage III
Organism: an organism or community that the file does not name
4 reactions and 4 genes.

1. adenosine deaminase (ADENODEAMIN-RXN)
   adenosine + H+ + H2O => inosine + ammonium  (cytosol)
   Genes: UTI89_C1811

2. purine-nucleoside phosphorylase (INOPHOSPHOR-RXN)
   inosine + phosphate <=> hypoxanthine + α-D-ribose-1-phosphate  (cytosol)
   Genes: UTI89_C5155

3. hypoxanthine phosphoribosyltransferase (HYPOXANPRIBOSYLTRAN-RXN)
   hypoxanthine + 5-phospho-α-D-ribose 1-diphosphate => IMP + diphosphate  (cytosol)
   Genes: (UTI89_C0278) or (UTI89_C0138)

4. purine-nucleoside phosphorylase (ADENPHOSPHOR-RXN)
   adenosine + phosphate <=> adenine + α-D-ribose-1-phosphate  (cytosol)
   Genes: UTI89_C5155

Genes: UTI89_C1811, UTI89_C5155, UTI89_C0278, UTI89_C0138